A KEGG organism pathway
Organism: Legionella pneumophila subsp. pneumophila Thunder Bay (Prokaryotes > Bacteria > other Gammaproteobacteria > Legionella)
The steps and any description are KEGG's general ones. This genome's genes are matched to them by orthology.

Reactions:
  L-Tyrosine <=> 3-(4-Hydroxyphenyl)pyruvate. L-Tyrosine + 2-Oxoglutarate <=> 3-(4-Hydroxyphenyl)pyruvate + L-Glutamate (R00734, EC 2.6.1.1, 2.6.1.9). Catalysed by aspartate aminotransferase: aatA (LP6_0076), aspB (LP6_2566); histidinol-phosphate aminotransferase: hisC (LP6_1180), hisC2 (LP6_1978).

Name of this pathway: Novobiocin biosynthesis - Legionella pneumophila subsp. pneumophila Thunder Bay
KEGG pathway lpm00401
Class: Metabolism > Biosynthesis of other secondary metabolites
